Lipids in an organism or community that the file does not name
Subsystem of SRR9220388.asm1 (Gibbons-Lab/2021_microbiome_course_data), a genome-scale metabolic model of an organism or community that the file does not name. It holds 10 reactions and 12 genes.
The model file names no subsystems; reactions are grouped by the subsystem or pathway that their identifiers have in BiGG, VMH, KEGG or MetaCyc, so a group may be only a fragment of its pathway.

- Acetyl-CoA + Decanoyl CoA ⇌ 3-Oxododecanoyl-CoA + CoA in the cytosol. Acetyl CoA C acyltransferase  decanoyl CoA (EC 2.3.1.16), encoded by k141_1797_79. Rhea 31183, 31184; KEGG R04742; MetaNetX MNXR95200.
- Acetyl-CoA + Dodecanoyl CoA n C120CoA ⇌ 3-Oxotetradecanoyl-CoA + CoA in the cytosol. Acetyl CoA C acyltransferase  dodecanoyl CoA, encoded by k141_1797_79. MetaNetX MNXR95202.
- Decanoyl CoA + NAD+ ⇌ Trans-Dec-2-enoyl-CoA + H+ + NADH in the cytosol. Acyl CoA dehydrogenase  decanoyl CoA (EC 1.3.99.3), encoded by k141_523_97. MetaNetX MNXR95312.
- Dodecanoyl CoA n C120CoA + NAD+ ⇌ H+ + NADH + Trans Dodec 2 enoyl CoA in the cytosol. Acyl CoA dehydrogenase  dodecanoyl CoA, encoded by k141_523_97. MetaNetX MNXR95314.
- (S)-3-Hydroxydodecanoyl-CoA ⇌ H2O + Trans Dodec 2 enoyl CoA in the cytosol. 3 hydroxyacyl CoA dehydratase  3 hydroxydodecanoyl CoA (EC 4.2.1.17, 4.2.1.74), encoded by k141_64_7. Rhea 31075, 31076; KEGG R04170; MetaNetX MNXR97890.
- NAD+ + Palmitoyl-CoA (n-C16:0CoA) ⇌ H+ + Trans-Hexadec-2-enoyl-CoA + NADH in the cytosol. Acyl-CoA dehydrogenase (hexadecanoyl-CoA), encoded by k141_1712_5 or k141_523_97. Rhea 46072, 46073; MetaNetX MNXR95316.
- Acetoacetyl-CoA + H+ + NADH ⇌ S 3 Hydroxybutyryl CoA + NAD+ in the cytosol. 3 hydroxyacyl CoA dehydrogenase  acetoacetyl CoA (EC 1.1.1.35), encoded by k141_64_9. Rhea 30799, 30800; KEGG R01975; MetaNetX MNXR100541.
- S 3 Hydroxybutyryl CoA ⇌ Crotonoyl-CoA + H2O in the cytosol. 3 hydroxyacyl CoA dehydratase  3 hydroxybutanoyl CoA (EC 4.2.1.150, 4.2.1.17, 4.2.1.55), encoded by k141_64_7. Rhea 26558, 26559; KEGG R03026; MetaNetX MNXR97883.
- 3-Hydroxy-2-methylpropanoate + NAD+ → H+ + S Methylmalonate semialdehyde + NADH in the cytosol. 3 hydroxyacyl CoA dehydrogenase, encoded by k141_64_9. MetaNetX MNXR100553.
- Acetyl-CoA + 17 H+ + 6 Malonyl CoA + 12 NADPH → 6 CO2 + 7 CoA + 5 H2O + 12 NADP+ + Tetradecanoate (n-C14:0) in the cytosol. B-ketoacyl synthetase (n-C14:0) (EC 2.3.1.41), encoded by (k141_1037_42 and k141_1037_43 and k141_1037_45 and k141_2860_1 and k141_316_52) or (k141_1037_42 and k141_1037_43 and k141_1037_45 and k141_2153_39 and k141_2287_99 and k141_2860_1). MetaNetX MNXR100917.